# De Novo Triacylglycerol Biosynthesis TG(a-21:0/a-15:0/16:0) (PW164369)

Organism: Bos taurus
Category: Metabolic
Propagated by homology from PW039179

## Reactions among these elements
1. Dihydroxyacetone phosphate + NADH => Glycerol 3-phosphate + NAD; enzyme: Glycerol-3-phosphate dehydrogenase [NAD(+)], cytoplasmic (GPD1)
2. Anteisoheneicosanoyl-CoA + Glycerol 3-phosphate => Coenzyme A + LysoPA(a-21:0/0:0); enzyme: Glycerol-3-phosphate acyltransferase (GNPAT)
3. LysoPA(a-21:0/0:0) + Anteisopentadecanoyl-CoA => Coenzyme A + PA(a-21:0/a-15:0); enzyme: 1-Acyl-sn-glycerol-3-phosphate acyltransferase (AGPAT1)
4. PA(a-21:0/a-15:0) + Water => DG(a-21:0/a-15:0/0:0) + Phosphate; enzyme: Phosphatidate phosphatase

## Proteins
Glycerol-3-phosphate dehydrogenase [NAD(+)], cytoplasmic (GPD1, Q5EA88)

## Metabolites
Anteisoheneicosanoyl-CoA; Anteisopentadecanoyl-CoA; Coenzyme A; DG(a-21:0/a-15:0/0:0); Dihydroxyacetone phosphate; Glycerol 3-phosphate; Hydrogen Ion; LysoPA(a-21:0/0:0); NAD; NADH; PA(a-21:0/a-15:0); Phosphate; TG(a-21:0/a-15:0/16:0); Water

## Summary
A triglyceride (TG, triacylglycerol, TAG, or triacylglyceride) is an ester derived from glycerol and three fatty acids. Triglycerides are the main constituents of body fat in humans and other animals, as well as vegetable fat. They are also present in the blood to enable the bidirectional transference of adipose fat and blood glucose from the liver, and are a major component of human skin oils. (Wikipedia) De novo biosynthesis of triglycerides is also known as the phosphatidic acid pathway, and it is mainly associated with the liver and adipose tissue. All membrane-localized enzymes are coloured dark green in the image. First, dihydroxyacetone phosphate (or glycerone phosphate) from glycolysis is used by the cytosolic enzyme glycerol-3-phosphate dehydrogenase [NAD(+)] to synthesize sn-glycerol 3-phosphate. Second, the mitochondrial outer membrane enzyme glycerol-3-phosphate acyltransferase esterifies an acyl-group to the sn-1 position of sn-glycerol 3-phosphate to form 1-acyl-sn-glycerol 3-phosphate (lysophosphatidic acid or LPA). The next three steps are localized to the endoplasmic reticulum membrane. The enzyme 1-acyl-sn-glycerol-3-phosphate acyltransferase converts LPA into phosphatidic acid (1,2-diacyl-sn-glycerol 3-phosphate) by esterifying an acyl-group to the sn-2 position of the glycerol backbone. Next, magnesium-dependent phosphatidate phosphatase catalyzes the conversion of phosphatidic acid into diacylglycerol. Last, the enzyme diacylglycerol O-acyltransferase synthesizes triacylglycerol from diacylglycerol and a fatty acyl-CoA.